glucosinolate biosynthesis from hexahomomethionine in an organism or community that the file does not name
Subsystem of filtered-Reactions.tbl (DriesClose/Validation-PaRMMoSaHN), a genome-scale metabolic model of an organism or community that the file does not name. It holds 7 reactions and 4 genes.

1. L-Cysteine hydrogen-sulfide-lyase (deaminating; pyruvate-forming) (rxn00566_c0), EC 4.4.1.1, 4.2.1.15
   H2O + L-Cysteine → H+ + Pyruvate + NH3 + H2S  (cytosol)
   Genes: BCPNCO_00570 or BCPNCO_02180 or BCPNCO_02185 or BCPNCO_04915

2. L-Cystine L-Cysteine-lyase (deaminating) (rxn01735_c0), EC 4.4.1.1, 4.2.1.15
   H2O + L-Cystine ⇌ Pyruvate + NH3 + Thiocysteine  (cytosol)
   Genes: BCPNCO_00570 or BCPNCO_02180 or BCPNCO_02185 or BCPNCO_04915

3. Cystathionine L-homocysteine-lyase (deaminating) (rxn00950_c0), EC 4.4.1.13, 4.4.1.6, 4.4.1.8
   H2O + Cystathionine → Pyruvate + NH3 + Homocysteine  (cytosol)
   Genes: BCPNCO_04915

4. Selenocystathionine L-homocysteine-lyase (deaminating) (rxn03379_c0), EC 4.4.1.13, 4.4.1.6, 4.4.1.8
   H2O + Selenocystathionine → Pyruvate + NH3 + Selenohomocysteine  (cytosol)
   Genes: BCPNCO_04915

5. S-Alkyl-L-cysteine alkylthiol-lyase (deaminating) (rxn06282_c0), EC 4.4.1.13, 4.4.1.6, 4.4.1.8
   H2O + H+ + S-Alkyl-L-cysteine → Pyruvate + NH3 + Alkyl thiol  (cytosol)
   Genes: BCPNCO_04915

6. RS-CH2-CH(NH3+)COO- thiol-lyase (deaminating) (rxn06404_c0), EC 4.4.1.13, 4.4.1.6, 4.4.1.8
   H2O + H+ + S-Aryl-L-cysteine → Pyruvate + NH3 + RSH  (cytosol)
   Genes: BCPNCO_04915

7. L-cystathionine L-homocysteine-lyase (deaminating; pyruvate-forming) (rxn15166_c0), EC 4.4.1.13, 4.4.1.6, 4.4.1.8
   H2O + (2R)-2-azaniumyl-4-{[(2R)-2-azaniumyl-2-carboxylatoethyl]sulfanyl}butanoate → Pyruvate + NH3 + Homocysteine  (cytosol)
   Genes: BCPNCO_04915